# Terpenoid backbone biosynthesis - Cellvibrio sp. KY-YJ-3
KEGG pathway cek00900
Organism: Cellvibrio sp. KY-YJ-3 (Prokaryotes > Bacteria > other Gammaproteobacteria > Cellvibrio)
Derived from the reference map by orthology, which does not show that the pathway is active here.
Class: Metabolism > Metabolism of terpenoids and polyketides

[C5 isoprenoid biosynthesis, non-mevalonate pathway (module M00096, partly present)]
(1) D-Glyceraldehyde 3-phosphate + Pyruvate <=> 1-Deoxy-D-xylulose 5-phosphate. Pyruvate + D-Glyceraldehyde 3-phosphate <=> 1-Deoxy-D-xylulose 5-phosphate + CO2 (R05636, EC 2.2.1.7). Catalysed by 1-deoxy-D-xylulose-5-phosphate synthase: D0B88_02455.
(2) 1-Deoxy-D-xylulose 5-phosphate => 2-C-Methyl-D-erythritol 4-phosphate. 2-C-Methyl-D-erythritol 4-phosphate + NADP+ <=> 1-Deoxy-D-xylulose 5-phosphate + NADPH + H+ (R05688, EC 1.1.1.267). Catalysed by 1-deoxy-D-xylulose-5-phosphate reductoisomerase: D0B88_09815.
(3) 2-C-Methyl-D-erythritol 4-phosphate => 4-(Cytidine 5'-diphospho)-2-C-methyl-D-erythritol. 2-C-Methyl-D-erythritol 4-phosphate + CTP <=> 4-(Cytidine 5'-diphospho)-2-C-methyl-D-erythritol + Diphosphate (R05633, EC 2.7.7.60). Catalysed by 2-C-methyl-D-erythritol 4-phosphate cytidylyltransferase: D0B88_11960.
(4) 4-(Cytidine 5'-diphospho)-2-C-methyl-D-erythritol => 2-Phospho-4-(cytidine 5'-diphospho)-2-C-methyl-D-erythritol. 4-(Cytidine 5'-diphospho)-2-C-methyl-D-erythritol + ATP <=> 2-Phospho-4-(cytidine 5'-diphospho)-2-C-methyl-D-erythritol + ADP (R05634, EC 2.7.1.148). Catalysed by 4-diphosphocytidyl-2-C-methyl-D-erythritol kinase: D0B88_00360.
(5) 2-Phospho-4-(cytidine 5'-diphospho)-2-C-methyl-D-erythritol => 2-C-Methyl-D-erythritol 2,4-cyclodiphosphate. 2-Phospho-4-(cytidine 5'-diphospho)-2-C-methyl-D-erythritol <=> 2-C-Methyl-D-erythritol 2,4-cyclodiphosphate + CMP (R05637, EC 4.6.1.12). Catalysed by 2-C-methyl-D-erythritol 2,4-cyclodiphosphate synthase: D0B88_11965.
(6) 2-C-Methyl-D-erythritol 2,4-cyclodiphosphate => 1-Hydroxy-2-methyl-2-butenyl 4-diphosphate. 2-C-Methyl-D-erythritol 2,4-cyclodiphosphate + 2 Reduced ferredoxin <=> 1-Hydroxy-2-methyl-2-butenyl 4-diphosphate + H2O + 2 Oxidized ferredoxin (R08689, EC 1.17.7.1). Catalysed by (E)-4-hydroxy-3-methylbut-2-enyl-diphosphate synthase: D0B88_15385. Alternatively: 1-Hydroxy-2-methyl-2-butenyl 4-diphosphate + H2O + Oxidized flavodoxin <=> 2-C-Methyl-D-erythritol 2,4-cyclodiphosphate + Reduced flavodoxin (R10859, EC 1.17.7.3). Catalysed by (E)-4-hydroxy-3-methylbut-2-enyl-diphosphate synthase: D0B88_15385.
(7) 1-Hydroxy-2-methyl-2-butenyl 4-diphosphate => Isopentenyl diphosphate. 1-Hydroxy-2-methyl-2-butenyl 4-diphosphate + 2 Reduced ferredoxin + 2 H+ <=> Isopentenyl diphosphate + 2 Oxidized ferredoxin + H2O (R05884, EC 1.17.7.4). Catalysed by 4-hydroxy-3-methylbut-2-en-1-yl diphosphate reductase: D0B88_01215.
(8) Isopentenyl diphosphate <=> Dimethylallyl diphosphate. Reaction R01123. No gene is listed for this step.

[C10-C20 isoprenoid biosynthesis, bacteria (module M00364, partly present)]
(1) Dimethylallyl diphosphate + Isopentenyl diphosphate => Geranyl diphosphate. Dimethylallyl diphosphate + Isopentenyl diphosphate <=> Diphosphate + Geranyl diphosphate (R01658, EC 2.5.1.1). Catalysed by geranylgeranyl diphosphate synthase, type II: D0B88_02450.
(2) Geranyl diphosphate + Isopentenyl diphosphate => trans,trans-Farnesyl diphosphate. Geranyl diphosphate + Isopentenyl diphosphate <=> Diphosphate + trans,trans-Farnesyl diphosphate (R02003, EC 2.5.1.10). Catalysed by geranylgeranyl diphosphate synthase, type II: D0B88_02450.
(3) trans,trans-Farnesyl diphosphate + Isopentenyl diphosphate => Geranylgeranyl diphosphate. trans,trans-Farnesyl diphosphate + Isopentenyl diphosphate <=> Diphosphate + Geranylgeranyl diphosphate (R02061, EC 2.5.1.29). Catalysed by geranylgeranyl diphosphate synthase, type II: D0B88_02450.

[Further reactions]
- trans-Anhydromevalonate 5-phosphate => Isopentenyl phosphate. trans-Anhydromevalonate 5-phosphate <=> Isopentenyl phosphate + CO2 (R12895, EC 4.1.1.126). Catalysed by flavin prenyltransferase: D0B88_18080.
- 1-Hydroxy-2-methyl-2-butenyl 4-diphosphate => Dimethylallyl diphosphate. Dimethylallyl diphosphate + 2 Oxidized ferredoxin + H2O <=> 1-Hydroxy-2-methyl-2-butenyl 4-diphosphate + 2 Reduced ferredoxin + 2 H+ (R08210, EC 1.17.7.4). Catalysed by 4-hydroxy-3-methylbut-2-en-1-yl diphosphate reductase: D0B88_01215.
- trans,trans-Farnesyl diphosphate => di-trans,poly-cis-Undecaprenyl diphosphate. trans,trans-Farnesyl diphosphate + 8 Isopentenyl diphosphate <=> di-trans,poly-cis-Undecaprenyl diphosphate + 8 Diphosphate (R06447, EC 2.5.1.31). Catalysed by undecaprenyl diphosphate synthase: uppS (D0B88_09805).
- trans,trans-Farnesyl diphosphate => all-trans-Octaprenyl diphosphate. trans,trans-Farnesyl diphosphate + 5 Isopentenyl diphosphate <=> all-trans-Octaprenyl diphosphate + 5 Diphosphate (R09248, EC 2.5.1.90). Catalysed by octaprenyl-diphosphate synthase: D0B88_00645.
